# Chlorocyclohexane and chlorobenzene degradation - Acinetobacter sp. A1-4-2
KEGG pathway acaz00361
Organism: Acinetobacter sp. A1-4-2 (Prokaryotes > Bacteria > other Gammaproteobacteria > Acinetobacter)
Derived from the reference map by orthology, which does not show that the pathway is active here.
Only part of this genome's gene assignments is listed here.
Class: Metabolism > Xenobiotics biodegradation and metabolism

Reactions
  4-Chlorocatechol => 3-Chloro-cis,cis-muconate. 4-Chlorocatechol + Oxygen <=> 3-Chloro-cis,cis-muconate (R04258, EC 1.13.11.1). Catalysed by catechol 1,2-dioxygenase: catA (ABJ384_05290), catA (ABJ384_07515).
  Tetrachlorocatechol => Tetrachloro-cis,cis-muconate. Tetrachlorocatechol + Oxygen <=> Tetrachloro-cis,cis-muconate (R09134, EC 1.13.11.1). Catalysed by catechol 1,2-dioxygenase: catA.
